Sulfur cycle - Marinobacter sp. MMG032
KEGG pathway mamm01320
Organism: Marinobacter sp. MMG032 (Prokaryotes > Bacteria > other Gammaproteobacteria > Marinobacter)
The steps and any description are KEGG's general ones. This genome's genes are matched to them by orthology.
Only part of this genome's gene assignments is listed here.
Class: Pathway map

Sulfur is one of the six most common chemical elements CHNOPS that constitute living organisms. This map shows a biogeochemical cycle of sulfur compounds and how different microorganisms are responsible for chemical transformations under different environments including atmospheric, hydrospheric and lithospheric environments. Details of chemical reactions and responsible enzymes are shown in map00920 for Sulfur metabolism. Here chemical transformations are represented by KEGG modules, including sulfur reduction from elemental sulfur to hydrogen sulfide by sulfur-reducing bacteria and archaea, sulfide oxidation from hydrogen sulfide to elemental sulfur by sulfur-oxidizing phototrophs, sulfur oxidataion from thiosulfate to sulfate by sulfur-oxidizing chemotrophs, dissimilatory sulfate reduction by sulfate-reducing bacteria and archaea, and assimilatory sulfate reduction by both prokaryotes and eukaryotes excluding animals.

## Assimilatory sulfate reduction, sulfate => H2S (module M00176, complete in this genome)
1. Sulfate => Adenylyl sulfate. ATP + Sulfate <=> Diphosphate + Adenylyl sulfate (R00529, EC 2.7.7.4). Catalysed by sulfate adenylyltransferase subunit 1: cysN (ABNF92_16875), cysN (ABNF92_17305); sulfate adenylyltransferase subunit 2: cysD (ABNF92_16880), cysD (ABNF92_17300).
2. Adenylyl sulfate => 3'-Phosphoadenylyl sulfate. ATP + Adenylyl sulfate <=> ADP + 3'-Phosphoadenylyl sulfate (R00509, EC 2.7.1.25). Catalysed by adenylylsulfate kinase: cysC (ABNF92_17310).
3. 3'-Phosphoadenylyl sulfate => Sulfite. Reaction R02021.
4. Sulfite => Hydrogen sulfide. Reaction R00858 or R00859.

## Further reactions
Hydrogen sulfide => L-Cysteine. O-Acetyl-L-serine + Hydrogen sulfide <=> L-Cysteine + Acetate (R00897, EC 2.5.1.47). Catalysed by cysteine synthase: cysK (ABNF92_11875).

## Modules complete in this genome
Cysteine biosynthesis, serine => cysteine (M00021)
Assimilatory sulfate reduction, sulfate => H2S (M00176)
